AGORA2 Pseudomonas putida GB 1: Heme synthesis
Organism: Pseudomonas putida GB 1
9 reactions and 9 genes.
Reactions are grouped by the subsystem they have in other AGORA2 strains.

1. Ferrochelatase, Cytosol (FCLTc)
   Fe2+ + Protoporphyrin => 2 H+ + Protoheme  (cytoplasm)
   Genes: PPUTGB1_RS04045
   MetaNetX MNXR70157

2. Heme O synthase (HEMEOS), EC 2.5.1.-
   Farnesyl diphosphate + H2O + Protoheme => Heme O + Diphosphate  (cytoplasm)
   Genes: PPUTGB1_RS00620 or PPUTGB1_RS04385
   MetaNetX MNXR83103

3. glutamate-1-semialdehyde aminotransferase (G1SAT), EC 5.4.3.8
   L-Glutamate 1-semialdehyde <=> 5-Amino-4-oxopentanoate  (cytoplasm)
   Genes: PPUTGB1_RS24455
   MetaNetX MNXR2422

4. Porphobilinogen Synthase (PPBNGS), EC 4.2.1.24
   2 5-Amino-4-oxopentanoate => 2 H2O + H+ + Porphobilinogen  (cytoplasm)
   Genes: PPUTGB1_RS14575
   Rhea 24067; KEGG R00036; MetaNetX MNXR103095

5. Hydroxymethylbilane Synthase (HMBS), EC 2.5.1.61, 4.3.1.8
   H2O + 4 Porphobilinogen => Hydroxymethylbilane + 4 Ammonium  (cytoplasm)
   Genes: PPUTGB1_RS01090
   Rhea 13188; KEGG R00084; MetaNetX MNXR100658

6. Uroporphyrinogen-Iii Synthase (UPP3S), EC 4.2.1.75
   Hydroxymethylbilane => H2O + Uroporphyrinogen III  (cytoplasm)
   Genes: PPUTGB1_RS01095
   KEGG R03165; MetaNetX MNXR105139

7. Uroporphyrinogen Decarboxylase (Uroporphyrinogen Iii) (UPPDC1), EC 4.1.1.37
   4 H+ + Uroporphyrinogen III => 4 CO2 + Coproporphyrinogen III  (cytoplasm)
   Genes: PPUTGB1_RS25895
   KEGG R03197; MetaNetX MNXR105140

8. Coproporphyrinogen Oxidase (O2 Required) (CPPPGO), EC 1.3.3.3
   Coproporphyrinogen III + 2 H+ + O2 => 2 CO2 + 2 H2O + Protoporphyrinogen IX  (cytoplasm)
   Genes: PPUTGB1_RS00440
   Rhea 18260; KEGG R03220; MetaNetX MNXR96880

9. uroporphyrinogen decarboxylase (uroporphyrinogen I) (UPPDC2b), EC 4.1.1.37
   UroporphyrinogenI + 4 H+ => 4 CO2 + Coproporphyrinogen I  (cytoplasm)
   Genes: PPUTGB1_RS25895
   MetaNetX MNXR5289

Genes: PPUTGB1_RS00440, PPUTGB1_RS04045, PPUTGB1_RS24455, PPUTGB1_RS00620, PPUTGB1_RS04385, PPUTGB1_RS01090, PPUTGB1_RS14575, PPUTGB1_RS01095, PPUTGB1_RS25895